A KEGG organism pathway
Organism: Caulifigura coniformis (Prokaryotes > Bacteria > Planctomycetota > Caulifigura)
Projected from a reference pathway through KEGG orthologs, so not all of it need apply to this organism.
Only part of this genome's gene assignments is listed here.

[Reaction sequence 1]
(1) beta-D-Glucose 6-phosphate <=> D-Glucono-1,5-lactone 6-phosphate. beta-D-Glucose 6-phosphate + NADP+ <=> D-Glucono-1,5-lactone 6-phosphate + NADPH + H+ (R02736, EC 1.1.1.363, 1.1.1.49). Catalysed by glucose-6-phosphate 1-dehydrogenase: zwf (Pan44_05160). Alternatively: beta-D-Glucose 6-phosphate + NAD+ <=> D-Glucono-1,5-lactone 6-phosphate + NADH + H+ (R10907, EC 1.1.1.363). Catalysed by glucose-6-phosphate 1-dehydrogenase: zwf.
(2) D-Glucono-1,5-lactone 6-phosphate <=> 6-Phospho-D-gluconate. D-Glucono-1,5-lactone 6-phosphate + H2O <=> 6-Phospho-D-gluconate (R02035, EC 3.1.1.31). Catalysed by 6-phosphogluconolactonase: pgl_1 (Pan44_07280), pgl_2 (Pan44_36760), pgl_3 (Pan44_52300).
(3) 6-Phospho-D-gluconate <=> D-Ribulose 5-phosphate. 6-Phospho-D-gluconate + NADP+ <=> D-Ribulose 5-phosphate + CO2 + NADPH + H+ (R01528, EC 1.1.1.44). Catalysed by 6-phosphogluconate dehydrogenase: gndA (Pan44_17190). Alternatively: 6-Phospho-D-gluconate + NAD+ <=> D-Ribulose 5-phosphate + CO2 + NADH + H+ (R10221, EC 1.1.1.343). Catalysed by 6-phosphogluconate dehydrogenase: gndA.
(4) D-Ribulose 5-phosphate <=> D-Xylulose 5-phosphate (R01529, EC 5.1.3.1). Catalysed by ribulose-phosphate 3-epimerase: rpe (Pan44_00850).
(5) From the product of step 3: D-Ribulose 5-phosphate <=> D-Ribose 5-phosphate. D-Ribose 5-phosphate <=> D-Ribulose 5-phosphate (R01056, EC 5.3.1.6). Catalysed by ribose 5-phosphate isomerase B: rpiB_1 (Pan44_14520), rpiB_2 (Pan44_40270).
(6) D-Ribose 5-phosphate + D-Xylulose 5-phosphate <=> Sedoheptulose 7-phosphate + D-Glyceraldehyde 3-phosphate. Sedoheptulose 7-phosphate + D-Glyceraldehyde 3-phosphate <=> D-Ribose 5-phosphate + D-Xylulose 5-phosphate (R01641, EC 2.2.1.1). Catalysed by transketolase: tkt (Pan44_08670), dxs_2 (Pan44_54160).
(7) Sedoheptulose 7-phosphate + D-Glyceraldehyde 3-phosphate <=> D-Erythrose 4-phosphate + D-Fructose 6-phosphate (R08575, EC 2.2.1.2). Catalysed by transaldolase: tal (Pan44_01850).
(8) D-Erythrose 4-phosphate + D-Xylulose 5-phosphate <=> D-Fructose 6-phosphate + D-Glyceraldehyde 3-phosphate. D-Fructose 6-phosphate + D-Glyceraldehyde 3-phosphate <=> D-Erythrose 4-phosphate + D-Xylulose 5-phosphate (R01067, EC 2.2.1.1). Catalysed by transketolase: tkt, dxs_2.
(9) D-Fructose 6-phosphate <=> alpha-D-Glucose 6-phosphate. alpha-D-Glucose 6-phosphate <=> D-Fructose 6-phosphate (R13199, EC 5.3.1.9). Catalysed by glucose-6-phosphate isomerase: pgiB (Pan44_40850).
(10) alpha-D-Glucose 6-phosphate <=> beta-D-Glucose 6-phosphate (R02739, EC 5.3.1.9). Catalysed by glucose-6-phosphate isomerase: pgiB.

[Reaction sequence 2]
(1) Sulfate <=> Adenylyl sulfate. ATP + Sulfate <=> Diphosphate + Adenylyl sulfate (R00529, EC 2.7.7.4). Catalysed by sulfate adenylyltransferase: sat (Pan44_41870).
(2) Adenylyl sulfate <=> 3'-Phosphoadenylyl sulfate. ATP + Adenylyl sulfate <=> ADP + 3'-Phosphoadenylyl sulfate (R00509, EC 2.7.1.25). Catalysed by adenylylsulfate kinase: cysC (Pan44_32650).
(3) 3'-Phosphoadenylyl sulfate <=> Sulfite. Thioredoxin + 3'-Phosphoadenylyl sulfate <=> Thioredoxin disulfide + Sulfite + Adenosine 3',5'-bisphosphate (R02021, EC 1.8.4.8). Catalysed by phosphoadenosine phosphosulfate reductase: cysH (Pan44_00610).
(4) Sulfite <=> Hydrogen sulfide. Hydrogen sulfide + 6 Oxidized ferredoxin + 3 H2O <=> Sulfite + 6 Reduced ferredoxin + 6 H+ (R00859, EC 1.8.7.1). Catalysed by sulfite reductase (ferredoxin): sir (Pan44_44930).

[Reaction sequence 3]
(1) Nitrate <=> Nitrite. Nitrite + Acceptor + H2O <=> Nitrate + Reduced acceptor (R00798, EC 1.7.99.-). Catalysed by assimilatory nitrate reductase catalytic subunit: nasC (Pan44_39590).
(2) Nitrite <=> Ammonia. Ammonia + 3 NAD+ + 2 H2O <=> Nitrite + 3 NADH + 3 H+ (R00787, EC 1.7.1.4). Catalysed by nitrite reductase [NAD(P)H]: nasD (Pan44_42140). Alternatively: Ammonia + 3 NADP+ + 2 H2O <=> Nitrite + 3 NADPH + 3 H+ (R00789, EC 1.7.1.4). Catalysed by nitrite reductase [NAD(P)H]: nasD.

[Reaction sequence 4]
(1) Acetyl-CoA <=> Acetyl phosphate. Acetyl-CoA + Orthophosphate <=> CoA + Acetyl phosphate (R00230, EC 2.3.1.8). Catalysed by putative phosphotransacetylase: pduL (Pan44_35940).
(2) Acetyl phosphate <=> Acetate. ATP + Acetate <=> ADP + Acetyl phosphate (R00315, EC 2.7.2.1). Catalysed by acetate kinase: ackA_1 (Pan44_05050), ackA_2 (Pan44_51200).

[Reaction sequence 5 (genes listed for only part of it)]
(1) Acetyl-CoA <=> Pyruvate. 2 Reduced ferredoxin + Acetyl-CoA + CO2 + 2 H+ <=> 2 Oxidized ferredoxin + Pyruvate + CoA (R01196, EC 1.2.7.11). Catalysed by 2-oxoglutarate/2-oxoacid ferredoxin oxidoreductase subunit alpha: korA (Pan44_05020); 2-oxoglutarate/2-oxoacid ferredoxin oxidoreductase subunit beta: korB (Pan44_05010).
(2) Pyruvate <=> Phosphoenolpyruvate. ATP + Pyruvate + Orthophosphate <=> AMP + Phosphoenolpyruvate + Diphosphate (R00206, EC 2.7.9.1). Catalysed by pyruvate, orthophosphate dikinase: ppdK (Pan44_47330).
(3) Phosphoenolpyruvate <=> Oxaloacetate. Reaction R00345.
- Alternative to steps 2-3: Pyruvate <=> Oxaloacetate. ATP + Pyruvate + HCO3- <=> ADP + Orthophosphate + Oxaloacetate (R00344, EC 6.4.1.1). Catalysed by pyruvate carboxylase: cfiB (Pan44_37800).
(4) Oxaloacetate <=> (S)-Malate. (S)-Malate + NAD+ <=> Oxaloacetate + NADH + H+ (R00342, EC 1.1.1.37). Catalysed by malate dehydrogenase: mdh_2 (Pan44_36120).
(5) (S)-Malate <=> Fumarate. (S)-Malate <=> Fumarate + H2O (R01082, EC 4.2.1.2). Catalysed by fumarate hydratase, class II: fumC (Pan44_24160).
(6) Fumarate <=> Succinate. Quinone + Succinate <=> Hydroquinone + Fumarate (R02164, EC 1.3.5.1). Catalysed by succinate dehydrogenase flavoprotein subunit: frdA (Pan44_04030); succinate dehydrogenase iron-sulfur subunit: frdB (Pan44_05590).
(7) Succinate <=> Succinyl-CoA. ATP + Succinate + CoA <=> ADP + Orthophosphate + Succinyl-CoA (R00405, EC 6.2.1.5). Catalysed by succinyl-CoA synthetase alpha subunit: sucD_1 (Pan44_03920); succinyl-CoA synthetase beta subunit: sucC (Pan44_15160).
(8) Succinyl-CoA <=> 2-Oxoglutarate. 2 Reduced ferredoxin + Succinyl-CoA + CO2 + 2 H+ <=> 2 Oxidized ferredoxin + 2-Oxoglutarate + CoA (R01197, EC 1.2.7.11, 1.2.7.3). Catalysed by 2-oxoglutarate/2-oxoacid ferredoxin oxidoreductase subunit alpha: korA; 2-oxoglutarate/2-oxoacid ferredoxin oxidoreductase subunit beta: korB.
(9) 2-Oxoglutarate <=> Isocitrate. Reaction R00267.
(10) Isocitrate <=> cis-Aconitate. Isocitrate <=> cis-Aconitate + H2O (R01900, EC 4.2.1.3). Catalysed by aconitate hydratase A / 2-methylisocitrate dehydratase: acn (Pan44_34200).
(11) cis-Aconitate <=> Citrate. Citrate <=> cis-Aconitate + H2O (R01325, EC 4.2.1.3). Catalysed by aconitate hydratase A / 2-methylisocitrate dehydratase: acn.
(12) Citrate <=> (3S)-Citryl-CoA. Reaction R01322.
(13) (3S)-Citryl-CoA <=> Oxaloacetate + Acetyl-CoA. Reaction R00354.

[Reaction sequence 6 (genes listed for only part of it)]
(1) CO2 + D-Ribulose 1,5-bisphosphate <=> 3-Phospho-D-glycerate. Reaction R00024.
(2) 3-Phospho-D-glycerate <=> 3-Phospho-D-glyceroyl phosphate. ATP + 3-Phospho-D-glycerate <=> ADP + 3-Phospho-D-glyceroyl phosphate (R01512, EC 2.7.2.3). Catalysed by phosphoglycerate kinase: pgk (Pan44_12600).
(3) 3-Phospho-D-glyceroyl phosphate <=> D-Glyceraldehyde 3-phosphate. D-Glyceraldehyde 3-phosphate + Orthophosphate + NAD+ <=> 3-Phospho-D-glyceroyl phosphate + NADH + H+ (R01061, EC 1.2.1.12). Catalysed by glyceraldehyde 3-phosphate dehydrogenase (phosphorylating): gapA (Pan44_44110).
(4) D-Glyceraldehyde 3-phosphate <=> Glycerone phosphate (R01015, EC 5.3.1.1). Catalysed by triosephosphate isomerase (TIM): Pan44_14320.
(5) D-Glyceraldehyde 3-phosphate + Glycerone phosphate <=> D-Fructose 1,6-bisphosphate. D-Fructose 1,6-bisphosphate <=> Glycerone phosphate + D-Glyceraldehyde 3-phosphate (R01068, EC 4.1.2.13). Catalysed by fructose-bisphosphate aldolase, class II: fda (Pan44_41370).
(6) D-Fructose 1,6-bisphosphate <=> D-Fructose 6-phosphate. Reaction R00762.
(7) D-Fructose 6-phosphate + D-Glyceraldehyde 3-phosphate <=> D-Erythrose 4-phosphate + D-Xylulose 5-phosphate. Reaction R01067 (tkt, dxs_2), as in step 8 of reaction sequence 1.
(8) D-Erythrose 4-phosphate + Glycerone phosphate <=> Sedoheptulose 1,7-bisphosphate. Sedoheptulose 1,7-bisphosphate <=> Glycerone phosphate + D-Erythrose 4-phosphate (R01829, EC 4.1.2.13). Catalysed by fructose-bisphosphate aldolase, class II: fda.
(9) From the product of step 7: D-Erythrose 4-phosphate + D-Fructose 6-phosphate <=> Sedoheptulose 7-phosphate + D-Glyceraldehyde 3-phosphate. Reaction R08575 (tal), as in step 7 of reaction sequence 1.
(10) From the product of step 8: Sedoheptulose 1,7-bisphosphate <=> Sedoheptulose 7-phosphate. Reaction R01845.
(11) Sedoheptulose 7-phosphate + D-Glyceraldehyde 3-phosphate <=> D-Ribose 5-phosphate + D-Xylulose 5-phosphate. Reaction R01641 (tkt, dxs_2), as in step 6 of reaction sequence 1.
(12) D-Ribose 5-phosphate <=> D-Ribulose 5-phosphate. Reaction R01056 (rpiB_1, rpiB_2), as in step 5 of reaction sequence 1.
(13) From the product of step 11: D-Xylulose 5-phosphate <=> D-Ribulose 5-phosphate. Reaction R01529 (rpe), as in step 4 of reaction sequence 1.
(14) D-Ribulose 5-phosphate <=> D-Ribulose 1,5-bisphosphate. Reaction R01523.

[Reaction sequence 7 (genes listed for only part of it)]
(1) Glycine <=> L-Serine. 5,10-Methylenetetrahydrofolate + Glycine + H2O <=> Tetrahydrofolate + L-Serine (R00945, EC 2.1.2.1). Catalysed by glycine hydroxymethyltransferase: glyA (Pan44_00480).
(2) L-Serine <=> Hydroxypyruvate. L-Serine + Glyoxylate <=> Hydroxypyruvate + Glycine (R00588, EC 2.6.1.45). Catalysed by alanine-glyoxylate transaminase / serine-glyoxylate transaminase / serine-pyruvate transaminase: pucG (Pan44_29670).
(3) Hydroxypyruvate <=> D-Glycerate. Reaction R01388.
(4) D-Glycerate <=> 2-Phospho-D-glycerate. D-Glycerate + ATP <=> 2-Phospho-D-glycerate + ADP (R08572, EC 2.7.1.165). Catalysed by glycerate 2-kinase: ttuD (Pan44_05350).
(5) 2-Phospho-D-glycerate <=> Phosphoenolpyruvate. 2-Phospho-D-glycerate <=> Phosphoenolpyruvate + H2O (R00658, EC 4.2.1.11). Catalysed by enolase 1/2/3: eno (Pan44_54950).
(6) Phosphoenolpyruvate <=> Oxaloacetate. Reaction R00345.
(7) Oxaloacetate <=> (S)-Malate. Reaction R00342 (mdh_2), as in step 4 of reaction sequence 5.
(8) (S)-Malate <=> L-Malyl-CoA. Reaction R01256.
(9) L-Malyl-CoA <=> Glyoxylate. Reaction R00473.
(10) Glyoxylate <=> Glycine. Reaction R00588 (pucG), as in step 2 of reaction sequence 7.

[Further reactions]
- Acetyl-CoA <=> Malonyl-CoA. ATP + Acetyl-CoA + HCO3- <=> ADP + Orthophosphate + Malonyl-CoA (R00742, EC 6.4.1.2). Catalysed by acetyl-CoA carboxylase, biotin carboxylase subunit: accC (Pan44_12760); acetyl-CoA carboxylase carboxyl transferase subunit alpha: accA (Pan44_33320); acetyl-CoA carboxylase carboxyl transferase subunit beta: accD (Pan44_00870); acetyl-CoA carboxylase biotin carboxyl carrier protein: accB (Pan44_24750).
- Propenoyl-CoA <=> Propanoyl-CoA. Propanoyl-CoA + NADP+ <=> Propenoyl-CoA + NADPH + H+ (R00919, EC 1.3.1.-). Catalysed by acrylyl-CoA reductase (NADPH): acuI (Pan44_54460).
- Oxaloacetate + Acetyl-CoA <=> Citrate. Citrate + CoA <=> Acetyl-CoA + H2O + Oxaloacetate (R00351, EC 2.3.3.1). Catalysed by citrate synthase: citZ (Pan44_08600), aarA (Pan44_49940).
- 2-Oxoglutarate <=> L-Glutamate. L-Glutamate + NADP+ + H2O <=> 2-Oxoglutarate + Ammonia + NADPH + H+ (R00248, EC 1.4.1.13, 1.4.1.3, 1.4.1.4). Catalysed by glutamate dehydrogenase (NAD(P)+): gdhA_1 (Pan44_20280); glutamate dehydrogenase (NADP+): gdhA_2 (Pan44_24840); glutamate synthase (NADPH) small chain: gltB_1 (Pan44_54560).
- (S)-2-Hydroxyglutarate <=> 2-Oxoglutarate. (S)-2-Hydroxyglutarate + Quinone <=> 2-Oxoglutarate + Hydroquinone (R12217, EC 1.1.5.13). Catalysed by (S)-2-hydroxyglutarate dehydrogenase: lhgO (Pan44_42400).
- L-2-Aminoadipate 6-semialdehyde <=> L-2-Aminoadipate (R13037). Catalysed by L-aminoadipate-semialdehyde dehydrogenase: aldHT (Pan44_55700).
- trans-Cinnamate <=> cis-3-(3-Carboxyethenyl)-3,5-cyclohexadiene-1,2-diol. trans-Cinnamate + Oxygen + NADH + H+ <=> cis-3-(3-Carboxyethenyl)-3,5-cyclohexadiene-1,2-diol + NAD+ (R06783, EC 1.14.12.19). Catalysed by 3-phenylpropionate/trans-cinnamate dioxygenase ferredoxin component: nagAb_1 (Pan44_13050).
- CO2 <=> Formylmethanofuran. Formylmethanofuran + 2 Oxidized ferredoxin + H2O <=> Methanofuran + 2 Reduced ferredoxin + CO2 + 2 H+ (R03015, EC 1.2.7.12). Catalysed by formylmethanofuran dehydrogenase subunit A: fhcA (Pan44_06140); formylmethanofuran dehydrogenase subunit C: fhcC (Pan44_30320).
- Formylmethanofuran <=> 5-Formyl-5,6,7,8-tetrahydromethanopterin. Formylmethanofuran + 5,6,7,8-Tetrahydromethanopterin <=> Methanofuran + 5-Formyl-5,6,7,8-tetrahydromethanopterin (R03390, EC 2.3.1.101). Catalysed by formylmethanofuran--tetrahydromethanopterin N-formyltransferase: fhcD_1 (Pan44_18510), fhcD_2 (Pan44_22860).
- 5-Formyl-5,6,7,8-tetrahydromethanopterin <=> 5,10-Methenyltetrahydromethanopterin. 5,10-Methenyltetrahydromethanopterin + H2O <=> 5-Formyl-5,6,7,8-tetrahydromethanopterin + H+ (R03464, EC 3.5.4.27). Catalysed by methenyltetrahydromethanopterin cyclohydrolase: mch (Pan44_15750).
- Acetate <=> Acetyl-CoA. ATP + Acetate + CoA <=> AMP + Diphosphate + Acetyl-CoA (R00235, EC 6.2.1.1). Catalysed by acetyl-CoA synthetase: acsA (Pan44_49020).
- 10-Formyltetrahydrofolate <=> 5,10-Methenyltetrahydrofolate. 5,10-Methenyltetrahydrofolate + H2O <=> 10-Formyltetrahydrofolate + H+ (R01655, EC 3.5.4.9). Catalysed by methylenetetrahydrofolate dehydrogenase (NADP+) / methenyltetrahydrofolate cyclohydrolase: folD (Pan44_44640).
- 5,10-Methenyltetrahydrofolate <=> 5,10-Methylenetetrahydrofolate. 5,10-Methylenetetrahydrofolate + NADP+ <=> 5,10-Methenyltetrahydrofolate + NADPH (R01220, EC 1.5.1.5). Catalysed by methylenetetrahydrofolate/methylenetetrahydromethanopterin dehydrogenase (NADP+): mtdA (Pan44_04630); methylenetetrahydrofolate dehydrogenase (NADP+) / methenyltetrahydrofolate cyclohydrolase: folD.
- 5,10-Methylenetetrahydrofolate <=> 5-Methyltetrahydrofolate. 5-Methyltetrahydrofolate + NAD+ <=> 5,10-Methylenetetrahydrofolate + NADH + H+ (R07168, EC 1.5.1.54). Catalysed by methylenetetrahydrofolate reductase (NADH): metF_1 (Pan44_34990), metF_2 (Pan44_38310).
- (2R)-O-Phospho-3-sulfolactate <=> (2R)-3-Sulfolactate. (2R)-O-Phospho-3-sulfolactate + H2O <=> (2R)-3-Sulfolactate + Orthophosphate (R05789, EC 3.1.3.71). Catalysed by 2-phosphosulfolactate phosphatase: comB (Pan44_28000).
- (2R)-3-Sulfolactate <=> 3-Sulfopyruvate. (2R)-3-Sulfolactate + NAD+ <=> 3-Sulfopyruvate + NADH + H+ (R07136, EC 1.1.1.37). Catalysed by malate dehydrogenase: mdh_2.
- D-Galactonate <=> 2-Dehydro-3-deoxy-D-galactonate. D-Galactonate <=> 2-Dehydro-3-deoxy-D-galactonate + H2O (R03033, EC 4.2.1.6). Catalysed by galactonate dehydratase: dgoD (Pan44_17610).
- L-Aspartate <=> 4-Phospho-L-aspartate. ATP + L-Aspartate <=> ADP + 4-Phospho-L-aspartate (R00480, EC 2.7.2.4). Catalysed by aspartate kinase: lysC (Pan44_12240).
- 4-Phospho-L-aspartate <=> L-Aspartate 4-semialdehyde. L-Aspartate 4-semialdehyde + Orthophosphate + NADP+ <=> 4-Phospho-L-aspartate + NADPH + H+ (R02291, EC 1.2.1.11). Catalysed by aspartate-semialdehyde dehydrogenase: asd2 (Pan44_08990).
- L-Xylulose 5-phosphate <=> L-Ribulose 5-phosphate. L-Ribulose 5-phosphate <=> L-Xylulose 5-phosphate (R03244, EC 5.1.3.22). Catalysed by L-ribulose-5-phosphate 3-epimerase: Pan44_00300.
- D-Galacturonate <=> D-Tagaturonate (R01983, EC 5.3.1.12). Catalysed by glucuronate isomerase: uxaC (Pan44_27600).
- 2-Dehydro-3-deoxy-6-phospho-D-gluconate <=> Pyruvate + D-Glyceraldehyde 3-phosphate. 2-Dehydro-3-deoxy-6-phospho-D-gluconate <=> D-Glyceraldehyde 3-phosphate + Pyruvate (R05605, EC 4.1.2.14). Catalysed by 2-dehydro-3-deoxyphosphogluconate aldolase / (4S)-4-hydroxy-2-oxoglutarate aldolase: kdgA (Pan44_53920).
- D-Fructose 6-phosphate <=> D-Fructose 1,6-bisphosphate. ATP + D-Fructose 6-phosphate <=> ADP + D-Fructose 1,6-bisphosphate (R00756, EC 2.7.1.11). Catalysed by ATP-dependent phosphofructokinase / diphosphate-dependent phosphofructokinase: pfp_1 (Pan44_22120), pfkA1 (Pan44_30670), pfp_2 (Pan44_38010).
- Oxaloacetate <=> Phosphoenolpyruvate. ATP + Oxaloacetate <=> ADP + Phosphoenolpyruvate + CO2 (R00341, EC 4.1.1.49). Catalysed by phosphoenolpyruvate carboxykinase (ATP): pckA (Pan44_29950).
- Nitrite <=> Ammonia. Ammonia + 2 H2O + 6 Ferricytochrome c <=> Nitrite + 6 Ferrocytochrome c + 6 H+ (R05712, EC 1.7.2.2). Catalysed by nitrite reductase (cytochrome c-552): nrfA (Pan44_51090); cytochrome c nitrite reductase small subunit: nrfH (Pan44_51100).
- (Z)-But-2-ene-1,2,3-tricarboxylate <=> (2S,3R)-3-Hydroxybutane-1,2,3-tricarboxylate. (2S,3R)-3-Hydroxybutane-1,2,3-tricarboxylate <=> (Z)-But-2-ene-1,2,3-tricarboxylate + H2O (R04425, EC 4.2.1.99). Catalysed by aconitate hydratase A / 2-methylisocitrate dehydratase: acn.
- Acetaldehyde <=> Acetate. Acetaldehyde + NAD+ + H2O <=> Acetate + NADH + H+ (R00710, EC 1.2.1.3). Catalysed by aldehyde dehydrogenase (NAD+): betB (Pan44_40640).
- Glycolate <=> Glyoxylate. Glycolate + Oxygen <=> Glyoxylate + Hydrogen peroxide (R00475, EC 1.1.3.15). Catalysed by glycolate dehydrogenase FAD-linked subunit: Pan44_55680; glycolate dehydrogenase iron-sulfur subunit: lutA_2 (Pan44_30070).
- Glycolate <=> Glyoxylate. Glycolate + Acceptor <=> Glyoxylate + Reduced acceptor (R00476, EC 1.1.99.14). Catalysed by glycolate dehydrogenase FAD-linked subunit: Pan44_55680; glycolate dehydrogenase iron-sulfur subunit: lutA_2.
- Pyruvate <=> Phosphoenolpyruvate. ATP + Pyruvate <=> ADP + Phosphoenolpyruvate (R00200, EC 2.7.1.40). Catalysed by pyruvate kinase: pyk (Pan44_29620).
- Phosphonoacetaldehyde <=> Phosphonoacetate. Phosphonoacetaldehyde + NAD+ + H2O <=> Phosphonoacetate + NADH + H+ (R04251, EC 1.2.1.-). Catalysed by phosphonoacetaldehyde dehydrogenase: gabD_2 (Pan44_50550).
- Phosphonoacetate <=> Acetate. Phosphonoacetate + H2O <=> Acetate + Orthophosphate (R00318, EC 3.11.1.2). Catalysed by phosphonoacetate hydrolase: phnA_2 (Pan44_50520).
- Pyruvate <=> Acetyl-CoA. Pyruvate + CoA + NAD+ <=> Acetyl-CoA + CO2 + NADH + H+ (R00209, EC 1.2.1.104). Catalysed by pyruvate dehydrogenase E1 component: aceE (Pan44_33180); dihydrolipoyl dehydrogenase: lpdA (Pan44_08340), lpd3 (Pan44_32400); pyruvate dehydrogenase E2 component (dihydrolipoyllysine-residue acetyltransferase): aceF (Pan44_34900).
- Pyruvate + Succinate semialdehyde <=> 2,4-Dihydroxyhept-2-enedioate. Succinate semialdehyde + Pyruvate <=> 2,4-Dihydroxyhept-2-enedioate (R01647, EC 4.1.2.52). Catalysed by 4-hydroxy-2-oxoheptanedioate aldolase: bphF (Pan44_02710), rhmA (Pan44_42950).
- L-Glutamate <=> L-Glutamine. 2 L-Glutamate + 2 Oxidized ferredoxin <=> L-Glutamine + 2-Oxoglutarate + 2 Reduced ferredoxin + 2 H+ (R00021, EC 1.4.7.1). Catalysed by glutamate synthase (ferredoxin): gltB_2 (Pan44_54580).
- L-Glutamate <=> L-Glutamine. 2 L-Glutamate + NADP+ <=> L-Glutamine + 2-Oxoglutarate + NADPH + H+ (R00114, EC 1.4.1.13). Catalysed by glutamate synthase (NADPH) small chain: gltB_1.
- L-Glutamate <=> 2-Oxoglutarate. L-Glutamate + NAD+ + H2O <=> 2-Oxoglutarate + Ammonia + NADH + H+ (R00243, EC 1.4.1.3). Catalysed by glutamate dehydrogenase (NAD(P)+): gdhA_1.
- 2-Oxoglutarate <=> Succinyl-CoA. 2-Oxoglutarate + CoA + NAD+ <=> Succinyl-CoA + CO2 + NADH + H+ (R08549, EC 1.2.1.105). Catalysed by 2-oxoglutarate dehydrogenase E1 component: sucA (Pan44_01300); dihydrolipoyl dehydrogenase: lpdA, lpd3; 2-oxoglutarate dehydrogenase E2 component (dihydrolipoamide succinyltransferase): sucB (Pan44_23520).
- L-Glutamate <=> L-Glutamyl-tRNA(Glu). tRNA(Glu) + L-Glutamate + ATP <=> L-Glutamyl-tRNA(Glu) + Diphosphate + AMP (R05578, EC 6.1.1.17). Catalysed by glutamyl-tRNA synthetase: gltX (Pan44_35990), gltX1 (Pan44_49200).
- L-Glutamyl-tRNA(Glu) <=> (S)-4-Amino-5-oxopentanoate. L-Glutamyl-tRNA(Glu) + NADPH + H+ <=> (S)-4-Amino-5-oxopentanoate + tRNA(Glu) + NADP+ (R04109, EC 1.2.1.70). Catalysed by glutamyl-tRNA reductase: hemA (Pan44_33520).
- (S)-4-Amino-5-oxopentanoate <=> 5-Aminolevulinate. 5-Aminolevulinate <=> (S)-4-Amino-5-oxopentanoate (R02272, EC 5.4.3.8). Catalysed by glutamate-1-semialdehyde 2,1-aminomutase: hemL (Pan44_34860).
- 5-Aminolevulinate <=> Porphobilinogen. 2 5-Aminolevulinate <=> Porphobilinogen + 2 H2O (R00036, EC 4.2.1.24). Catalysed by porphobilinogen synthase: hemB (Pan44_16540).
- Porphobilinogen <=> Hydroxymethylbilane. 4 Porphobilinogen + H2O <=> Hydroxymethylbilane + 4 Ammonia (R00084, EC 2.5.1.61). Catalysed by hydroxymethylbilane synthase: hemC (Pan44_45410).
- Hydroxymethylbilane <=> Uroporphyrinogen III. Hydroxymethylbilane <=> Uroporphyrinogen III + H2O (R03165, EC 4.2.1.75). Catalysed by uroporphyrinogen III methyltransferase / synthase: nasF (Pan44_30350).
- Uroporphyrinogen III <=> Precorrin 2. 2 S-Adenosyl-L-methionine + Uroporphyrinogen III <=> 2 S-Adenosyl-L-homocysteine + Precorrin 2 (R03194, EC 2.1.1.107). Catalysed by uroporphyrinogen III methyltransferase / synthase: nasF.
- Isocitrate <=> 2-Oxoglutarate. Isocitrate + NAD+ <=> 2-Oxoglutarate + CO2 + NADH + H+ (R00709, EC 1.1.1.41). Catalysed by isocitrate dehydrogenase (NAD+): icd (Pan44_03820), hicd (Pan44_39310).
- 3-Phospho-D-glycerate <=> 3-Phosphonooxypyruvate. 3-Phospho-D-glycerate + NAD+ <=> 3-Phosphonooxypyruvate + NADH + H+ (R01513, EC 1.1.1.95). Catalysed by D-3-phosphoglycerate dehydrogenase / 2-oxoglutarate reductase: hprA_2 (Pan44_33790), serA_2 (Pan44_42100).
- D-Fructose 6-phosphate <=> D-Erythrose 4-phosphate. D-Fructose 6-phosphate + Orthophosphate <=> Acetyl phosphate + D-Erythrose 4-phosphate + H2O (R00761, EC 4.1.2.22). Catalysed by xylulose-5-phosphate/fructose-6-phosphate phosphoketolase: xpkA (Pan44_51180).
- D-Fructose 6-phosphate <=> D-Fructose 1,6-bisphosphate. Diphosphate + D-Fructose 6-phosphate <=> Orthophosphate + D-Fructose 1,6-bisphosphate (R00764, EC 2.7.1.90). Catalysed by ATP-dependent phosphofructokinase / diphosphate-dependent phosphofructokinase: pfp_1, pfkA1, pfp_2.
- D-Ribose 5-phosphate <=> 5-Phospho-alpha-D-ribose 1-diphosphate. ATP + D-Ribose 5-phosphate <=> AMP + 5-Phospho-alpha-D-ribose 1-diphosphate (R01049, EC 2.7.6.1). Catalysed by ribose-phosphate pyrophosphokinase: prs_1 (Pan44_13190), prs_2 (Pan44_47970).
- D-Lysine <=> 6-Amino-2-oxohexanoate. D-Lysine + 2-Oxo acid <=> 6-Amino-2-oxohexanoate + D-Amino acid (R02851, EC 2.6.1.21). Catalysed by D-alanine transaminase: dat (Pan44_13280).
- L-Serine <=> O-Acetyl-L-serine. L-Serine + Acetyl-CoA <=> O-Acetyl-L-serine + CoA (R00586, EC 2.3.1.30). Catalysed by serine O-acetyltransferase: cysE_1 (Pan44_41500), cysE_2 (Pan44_45830).
- Hydrogen sulfide + O-Acetyl-L-serine <=> Acetate + L-Cysteine. O-Acetyl-L-serine + Hydrogen sulfide <=> L-Cysteine + Acetate (R00897, EC 2.5.1.47). Catalysed by cysteine synthase: cysK1 (Pan44_35230).
- L-Serine <=> 5,10-Methylenetetrahydromethanopterin. L-Serine + 5,6,7,8-Tetrahydromethanopterin <=> 5,10-Methylenetetrahydromethanopterin + Glycine + H2O (R09099, EC 2.1.2.1). Catalysed by glycine hydroxymethyltransferase: glyA.
- 5,10-Methylenetetrahydromethanopterin <=> 5,10-Methenyltetrahydromethanopterin. 5,10-Methylenetetrahydromethanopterin + NADP+ <=> 5,10-Methenyltetrahydromethanopterin + NADPH (R08059, EC 1.5.1.-). Catalysed by methylenetetrahydrofolate/methylenetetrahydromethanopterin dehydrogenase (NADP+): mtdA.
- 2-Phospho-D-glycerate <=> 3-Phospho-D-glycerate (R01518, EC 5.4.2.12). Catalysed by 2,3-bisphosphoglycerate-independent phosphoglycerate mutase: Pan44_36360.
- alpha-D-Glucose 6-phosphate <=> beta-D-Fructose 6-phosphate (R02740, EC 5.3.1.9). Catalysed by glucose-6-phosphate isomerase: pgiB.
- 3,4-Dihydroxybenzoate <=> 3-Carboxy-cis,cis-muconate. 3,4-Dihydroxybenzoate + Oxygen <=> 3-Carboxy-cis,cis-muconate (R01631, EC 1.13.11.3). Catalysed by protocatechuate 3,4-dioxygenase, beta subunit: pcaH (Pan44_00200).
- Formylmethanofuran <=> Formate. Formylmethanofuran + H2O <=> Formate + Methanofuran (R08060, EC 1.2.7.12). Catalysed by formylmethanofuran dehydrogenase subunit A: fhcA; formylmethanofuran dehydrogenase subunit C: fhcC.
- Formaldehyde <=> 5,10-Methylenetetrahydromethanopterin. 5,6,7,8-Tetrahydromethanopterin + Formaldehyde <=> 5,10-Methylenetetrahydromethanopterin + H2O (R08058, EC 4.2.1.147). Catalysed by 5,6,7,8-tetrahydromethanopterin hydro-lyase: fae_1 (Pan44_07210), fae_2 (Pan44_18290).
- L-Aspartate 4-semialdehyde <=> (2S,4S)-4-Hydroxy-2,3,4,5-tetrahydrodipicolinate. L-Aspartate 4-semialdehyde + Pyruvate <=> (2S,4S)-4-Hydroxy-2,3,4,5-tetrahydrodipicolinate + H2O (R10147, EC 4.3.3.7). Catalysed by 4-hydroxy-tetrahydrodipicolinate synthase: dapA_1 (Pan44_38340), yagE_2 (Pan44_46810), dapA_2 (Pan44_47240).
- L-2,4-Diaminobutanoate <=> 1,3-Diaminopropane. L-2,4-Diaminobutanoate <=> 1,3-Diaminopropane + CO2 (R07650, EC 4.1.1.86). Catalysed by L-2,4-diaminobutyrate decarboxylase: ddc (Pan44_33090).
- D-Tagaturonate <=> D-Fructuronate (R11624, EC 5.1.2.7). Catalysed by tagaturonate epimerase: Pan44_46940.
- Ammonia <=> L-Glutamine. ATP + L-Glutamate + Ammonia <=> ADP + Orthophosphate + L-Glutamine (R00253, EC 6.3.1.2). Catalysed by glutamine synthetase: glnA_1 (Pan44_09190), glnA_2 (Pan44_37750), glnII (Pan44_37760).
- Acrylic acid <=> Acrylamide. Acrylic acid + Ammonia <=> Acrylamide + H2O (R05551, EC 3.5.1.4). Catalysed by amidase: gatA_2 (Pan44_33160).
- 3'-Phosphoadenylyl sulfate <=> Adenylyl sulfate. 3'-Phosphoadenylyl sulfate + H2O <=> Adenylyl sulfate + Orthophosphate (R00508, EC 3.1.3.7). Catalysed by 3'(2'), 5'-bisphosphate nucleotidase: suhB_3 (Pan44_48190).
- O-Succinyl-L-homoserine + Hydrogen sulfide <=> L-Homocysteine + Succinate (R01288, EC 2.5.1.48). Catalysed by cystathionine gamma-synthase: metB (Pan44_18530).
- Thiosulfate <=> Sulfite. Thiosulfate + Cyanide ion <=> Sulfite + Thiocyanate (R01931, EC 2.8.1.1). Catalysed by thiosulfate/3-mercaptopyruvate sulfurtransferase: rhdA (Pan44_41350).
- UDP-glucose <=> UDP-glucuronate. UDP-glucose + H2O + 2 NAD+ <=> UDP-glucuronate + 2 NADH + 2 H+ (R00286, EC 1.1.1.22). Catalysed by UDPglucose 6-dehydrogenase: tuaD (Pan44_36080).
- Ethanol <=> Acetaldehyde. Ethanol + NADP+ <=> Acetaldehyde + NADPH + H+ (R00746, EC 1.1.1.2). Catalysed by alcohol/geraniol dehydrogenase (NADP+): ahr (Pan44_44830).
- D-Fructose 1-phosphate <=> Glycerone phosphate. D-Fructose 1-phosphate <=> Glycerone phosphate + D-Glyceraldehyde (R02568, EC 4.1.2.13). Catalysed by fructose-bisphosphate aldolase, class II: fda.
- alpha-D-Glucose <=> beta-D-Glucose (R01602, EC 5.1.3.3). Catalysed by aldose 1-epimerase: mro_1 (Pan44_25260), mro_2 (Pan44_48240).
- beta-D-Glucose <=> D-Glucono-1,5-lactone. beta-D-Glucose + NAD+ <=> D-Glucono-1,5-lactone + NADH + H+ (R01520, EC 1.1.1.47). Catalysed by glucose 1-dehydrogenase: gdhI (Pan44_33940).
- D-Glucono-1,5-lactone <=> D-Gluconic acid. D-Glucono-1,5-lactone + H2O <=> D-Gluconic acid (R01519, EC 3.1.1.17). Catalysed by gluconolactonase: gnl_2 (Pan44_30020), gnl_4 (Pan44_50000).
- beta-D-Glucose <=> D-Glucono-1,5-lactone. beta-D-Glucose + NADP+ <=> D-Glucono-1,5-lactone + NADPH + H+ (R01521, EC 1.1.1.47). Catalysed by glucose 1-dehydrogenase: gdhI.
- beta-D-Glucose <=> beta-D-Glucose 6-phosphate. ATP + beta-D-Glucose <=> ADP + beta-D-Glucose 6-phosphate (R01600, EC 2.7.1.2). Catalysed by glucokinase: glcK_1 (Pan44_06920), glcK_2 (Pan44_21850), glcK_3 (Pan44_29900).
- alpha-D-Glucose <=> alpha-D-Glucose 6-phosphate. ATP + alpha-D-Glucose <=> ADP + alpha-D-Glucose 6-phosphate (R01786, EC 2.7.1.2). Catalysed by glucokinase: glcK_1, glcK_2, glcK_3.
- myo-Inositol <=> 2,4,6/3,5-Pentahydroxycyclohexanone. myo-Inositol + NAD+ <=> 2,4,6/3,5-Pentahydroxycyclohexanone + NADH + H+ (R01183, EC 1.1.1.18). Catalysed by myo-inositol 2-dehydrogenase / D-chiro-inositol 1-dehydrogenase: afr_3 (Pan44_09280).
- D-Glucuronate <=> D-Fructuronate (R01482, EC 5.3.1.12). Catalysed by glucuronate isomerase: uxaC.
- O-Phospho-L-homoserine <=> L-Threonine. O-Phospho-L-homoserine + H2O <=> L-Threonine + Orthophosphate (R01466, EC 4.2.3.1). Catalysed by threonine synthase: thrC_1 (Pan44_33750), thrC_2 (Pan44_46690).
- L-Homoserine <=> L-Aspartate 4-semialdehyde. L-Homoserine + NAD+ <=> L-Aspartate 4-semialdehyde + NADH + H+ (R01773, EC 1.1.1.3). Catalysed by homoserine dehydrogenase: hom (Pan44_50050).
- L-Homoserine <=> L-Aspartate 4-semialdehyde. L-Homoserine + NADP+ <=> L-Aspartate 4-semialdehyde + NADPH + H+ (R01775, EC 1.1.1.3). Catalysed by homoserine dehydrogenase: hom.
- L-Homoserine <=> O-Succinyl-L-homoserine. Succinyl-CoA + L-Homoserine <=> CoA + O-Succinyl-L-homoserine (R01777, EC 2.3.1.46). Catalysed by homoserine O-acetyltransferase/O-succinyltransferase: metX (Pan44_11390).
- L-Rhamnulose <=> L-Rhamnulose 1-phosphate. ATP + L-Rhamnulose <=> ADP + L-Rhamnulose 1-phosphate (R03014, EC 2.7.1.5). Catalysed by rhamnulokinase: rhaB (Pan44_05510).
- (S)-Lactate <=> Pyruvate. (S)-Lactate + NAD+ <=> Pyruvate + NADH + H+ (R00703, EC 1.1.1.27). Catalysed by L-lactate dehydrogenase: ldh_2 (Pan44_27210), ldh_3 (Pan44_52990).
- epsilon-Caprolactone <=> 6-Hydroxyhexanoic acid. epsilon-Caprolactone + H2O <=> 6-Hydroxyhexanoic acid (R03751, EC 3.1.1.17). Catalysed by gluconolactonase: gnl_2, gnl_4.
- LL-2,6-Diaminoheptanedioate <=> meso-2,6-Diaminoheptanedioate (R02735, EC 5.1.1.7). Catalysed by diaminopimelate epimerase: dapF (Pan44_12130).
- meso-2,6-Diaminoheptanedioate <=> L-Lysine. meso-2,6-Diaminoheptanedioate <=> L-Lysine + CO2 (R00451, EC 4.1.1.20). Catalysed by diaminopimelate decarboxylase: lysA (Pan44_24830).
- L-Fuculose 1-phosphate <=> (S)-Lactaldehyde + Glycerone phosphate. L-Fuculose 1-phosphate <=> Glycerone phosphate + (S)-Lactaldehyde (R02262, EC 4.1.2.17). Catalysed by L-fuculose-phosphate aldolase: mtnB (Pan44_27990).
- D-Allose 6-phosphate <=> D-Allulose 6-phosphate (R09030, EC 5.3.1.6). Catalysed by ribose 5-phosphate isomerase B: rpiB_1, rpiB_2.
- Geraniol <=> Geranial. Geraniol + NADP+ <=> Geranial + NADPH + H+ (R03581, EC 1.1.1.183). Catalysed by alcohol/geraniol dehydrogenase (NADP+): ahr.
- O-Phospho-L-serine <=> 3-Phosphonooxypyruvate. O-Phospho-L-serine + 2-Oxoglutarate <=> 3-Phosphonooxypyruvate + L-Glutamate (R04173, EC 2.6.1.52). Catalysed by phosphoserine aminotransferase: serC (Pan44_25320).
- 2,3,4,5-Tetrahydrodipicolinate <=> (2S,4S)-4-Hydroxy-2,3,4,5-tetrahydrodipicolinate. 2,3,4,5-Tetrahydrodipicolinate + NAD+ + H2O <=> (2S,4S)-4-Hydroxy-2,3,4,5-tetrahydrodipicolinate + NADH + H+ (R04198, EC 1.17.1.8). Catalysed by 4-hydroxy-tetrahydrodipicolinate reductase: dapB (Pan44_31840).
- 2,3,4,5-Tetrahydrodipicolinate <=> (2S,4S)-4-Hydroxy-2,3,4,5-tetrahydrodipicolinate. 2,3,4,5-Tetrahydrodipicolinate + NADP+ + H2O <=> (2S,4S)-4-Hydroxy-2,3,4,5-tetrahydrodipicolinate + NADPH + H+ (R04199, EC 1.17.1.8). Catalysed by 4-hydroxy-tetrahydrodipicolinate reductase: dapB.
- N-Succinyl-LL-2,6-diaminoheptanedioate <=> N-Succinyl-2-L-amino-6-oxoheptanedioate. N-Succinyl-LL-2,6-diaminoheptanedioate + 2-Oxoglutarate <=> N-Succinyl-2-L-amino-6-oxoheptanedioate + L-Glutamate (R04475, EC 2.6.1.17). Catalysed by acetylornithine/N-succinyldiaminopimelate aminotransferase: dgdA (Pan44_05610), argD (Pan44_09300).
- Chloroacetaldehyde <=> Chloroacetic acid. Chloroacetaldehyde + NAD+ + H2O <=> Chloroacetic acid + NADH + H+ (R05286, EC 1.2.1.3). Catalysed by aldehyde dehydrogenase (NAD+): betB.
- trans-3-Chloroallyl aldehyde <=> trans-3-Chloroacrylic acid. trans-3-Chloroallyl aldehyde + H2O <=> trans-3-Chloroacrylic acid + 2 H+ (R05237, EC 1.2.1.3). Catalysed by aldehyde dehydrogenase (NAD+): betB.
- cis-3-Chloroallyl aldehyde <=> cis-3-Chloroacrylic acid. cis-3-Chloroallyl aldehyde + H2O <=> cis-3-Chloroacrylic acid + 2 H+ (R05238, EC 1.2.1.3). Catalysed by aldehyde dehydrogenase (NAD+): betB.
- Phenylpropanoate <=> cis-3-(Carboxy-ethyl)-3,5-cyclo-hexadiene-1,2-diol. Phenylpropanoate + Oxygen + NADH + H+ <=> cis-3-(Carboxy-ethyl)-3,5-cyclo-hexadiene-1,2-diol + NAD+ (R06782, EC 1.14.12.19). Catalysed by 3-phenylpropionate/trans-cinnamate dioxygenase ferredoxin component: nagAb_1.
- 2-Phenylacetamide <=> Phenylacetic acid. 2-Phenylacetamide + H2O <=> Phenylacetic acid + Ammonia (R02540, EC 3.5.1.4). Catalysed by amidase: gatA_2.
- Benzamide <=> Benzoate. Benzamide + H2O <=> Benzoate + Ammonia (R05590, EC 3.5.1.4). Catalysed by amidase: gatA_2.
- Nerol <=> cis-Citral. Nerol + NADP+ <=> cis-Citral + NADPH + H+ (R08083, EC 1.1.1.183). Catalysed by alcohol/geraniol dehydrogenase (NADP+): ahr.
- (R)-Lactate <=> Methylglyoxal. (R)-Lactate <=> Methylglyoxal + H2O (R09796, EC 4.2.1.130). Catalysed by D-lactate dehydratase / protein deglycase: hchA (Pan44_00790).
- 1D-chiro-Inositol <=> 1-Keto-D-chiro-inositol. 1D-chiro-Inositol + NAD+ <=> 1-Keto-D-chiro-inositol + NADH + H+ (R09951, EC 1.1.1.369). Catalysed by myo-inositol 2-dehydrogenase / D-chiro-inositol 1-dehydrogenase: afr_3.
- 1-Keto-D-chiro-inositol <=> 2,4,6/3,5-Pentahydroxycyclohexanone (R09952, EC 5.3.99.11). Catalysed by 2-keto-myo-inositol isomerase: iolI (Pan44_27250).

[Other genes on the map]
- Pan44_00290: Alcohol dehydrogenase [K22969; EC 1.1.1.47]

Name of this pathway: Microbial metabolism in diverse environments - Caulifigura coniformis
KEGG pathway ccos01120
Class: Pathway map

[Modules complete in this genome]
- Pentose phosphate pathway (Pentose phosphate cycle) (M00004)
- Pentose phosphate pathway, oxidative phase, glucose-6P => ribulose-5P (M00006)
- Pentose phosphate pathway, non-oxidative phase, fructose-6P => ribose-5P (M00007)
- Assimilatory sulfate reduction, sulfate => H2S (M00176)
- Assimilatory nitrate reduction, nitrate => ammonia (M00531)
- Phosphate acetyltransferase-acetate kinase pathway, acetyl-CoA => acetate (M00579)

[Related pathways]
- Glycolysis / Gluconeogenesis; Citrate cycle (TCA cycle); Pentose phosphate pathway; Fructose and mannose metabolism; Ascorbate and aldarate metabolism; Purine metabolism; Glycine, serine and threonine metabolism; Lysine biosynthesis; Lysine degradation; Tyrosine metabolism; Phenylalanine metabolism; Benzoate degradation; Phosphonate and phosphinate metabolism; Inositol phosphate metabolism; Pyruvate metabolism; Chloroalkane and chloroalkene degradation; Aminobenzoate degradation; Glyoxylate and dicarboxylate metabolism; Styrene degradation; Methane metabolism; Carbon fixation by Calvin cycle; Other carbon fixation pathways; Vitamin B6 metabolism; Nicotinate and nicotinamide metabolism; Pinene, camphor and geraniol degradation; Nitrogen metabolism; Sulfur metabolism
